Pathway: Other glycan degradation - Listeria ivanovii subsp. ivanovii WSLC 3010
KEGG pathway lii00511
Organism: Listeria ivanovii subsp. ivanovii WSLC 3010 (Prokaryotes > Bacteria > Bacilli > Listeria)
Derived from the reference map by orthology, which does not show that the pathway is active here.
Class: Metabolism > Glycan biosynthesis and metabolism

Genes:
- JL52_10490: glycosyl hydrolase family 38 [K01191; EC 3.2.1.24]
- JL52_10495: alpha-mannosidase [K01191; EC 3.2.1.24]
- JL52_05435: autolysin [K23989; EC 3.2.1.96]
